Pathway: Fatty acid metabolism - Bartonella henselae Houston-1
KEGG pathway bhe01212
Organism: Bartonella henselae Houston-1 (Prokaryotes > Bacteria > Alphaproteobacteria > Bartonella)
Genes are placed on KEGG's reference pathway by orthology. The organism may not use every step.
Class: Pathway map

Fatty acid biosynthesis, elongation (module M00083, complete in this genome):
Step 1: Acetyl-[acyl-carrier protein] + Malonyl-[acyl-carrier protein] => Acetoacetyl-[acp]. Acetyl-[acyl-carrier protein] + Malonyl-[acyl-carrier protein] <=> Acetoacetyl-[acp] + CO2 + Acyl-carrier protein (R04355, EC 2.3.1.179, 2.3.1.41). Catalysed by 3-oxoacyl-[acyl-carrier-protein] synthase I: fabB (BH01280); 3-oxoacyl-[acyl-carrier-protein] synthase II: fabF1 (BH05370), fabF2 (BH07440), fabF3 (BH07450).
Step 2: Acetoacetyl-[acp] => (3R)-3-Hydroxybutanoyl-[acyl-carrier protein]. (3R)-3-Hydroxybutanoyl-[acyl-carrier protein] + NADP+ <=> Acetoacetyl-[acp] + NADPH + H+ (R04533, EC 1.1.1.100). Catalysed by 3-oxoacyl-[acyl-carrier protein] reductase: fabG (BH05350).
Step 3: (3R)-3-Hydroxybutanoyl-[acyl-carrier protein] => But-2-enoyl-[acyl-carrier protein]. (3R)-3-Hydroxybutanoyl-[acyl-carrier protein] <=> But-2-enoyl-[acyl-carrier protein] + H2O (R04428, EC 4.2.1.59). Catalysed by 3-hydroxyacyl-[acyl-carrier protein] dehydratase / trans-2-decenoyl-[acyl-carrier protein] isomerase: fabA (BH01290); 3-hydroxyacyl-[acyl-carrier-protein] dehydratase: fabZ (BH06300).
Step 4: But-2-enoyl-[acyl-carrier protein] => Butyryl-[acp]. Butyryl-[acp] + NAD+ <=> But-2-enoyl-[acyl-carrier protein] + NADH + H+ (R04429, EC 1.3.1.9). Catalysed by enoyl-[acyl-carrier protein] reductase I: fabI1 (BH01270), fabI2 (BH04310). Alternatively: Butyryl-[acp] + NADP+ <=> But-2-enoyl-[acyl-carrier protein] + NADPH + H+ (R04430, EC 1.3.1.10). Catalysed by enoyl-[acyl-carrier protein] reductase I: fabI1, fabI2.
Step 5: Butyryl-[acp] + Malonyl-[acyl-carrier protein] => 3-Oxohexanoyl-[acp]. Butyryl-[acp] + Malonyl-[acyl-carrier protein] <=> 3-Oxohexanoyl-[acp] + CO2 + Acyl-carrier protein (R04952, EC 2.3.1.179, 2.3.1.41). Catalysed by 3-oxoacyl-[acyl-carrier-protein] synthase I: fabB; 3-oxoacyl-[acyl-carrier-protein] synthase II: fabF1, fabF2, fabF3.
Step 6: 3-Oxohexanoyl-[acp] => (3R)-3-Hydroxyhexanoyl-[acyl-carrier protein]. (3R)-3-Hydroxyhexanoyl-[acyl-carrier protein] + NADP+ <=> 3-Oxohexanoyl-[acp] + NADPH + H+ (R04953, EC 1.1.1.100). Catalysed by 3-oxoacyl-[acyl-carrier protein] reductase: fabG.
Step 7: (3R)-3-Hydroxyhexanoyl-[acyl-carrier protein] => trans-Hex-2-enoyl-[acp]. (3R)-3-Hydroxyhexanoyl-[acyl-carrier protein] <=> trans-Hex-2-enoyl-[acp] + H2O (R04954, EC 4.2.1.59). Catalysed by 3-hydroxyacyl-[acyl-carrier protein] dehydratase / trans-2-decenoyl-[acyl-carrier protein] isomerase: fabA; 3-hydroxyacyl-[acyl-carrier-protein] dehydratase: fabZ.
Step 8: trans-Hex-2-enoyl-[acp] => Hexanoyl-[acp]. Hexanoyl-[acp] + NAD+ <=> trans-Hex-2-enoyl-[acp] + NADH + H+ (R04955, EC 1.3.1.9). Catalysed by enoyl-[acyl-carrier protein] reductase I: fabI1, fabI2. Alternatively: Hexanoyl-[acp] + NADP+ <=> trans-Hex-2-enoyl-[acp] + NADPH + H+ (R04956, EC 1.3.1.10). Catalysed by enoyl-[acyl-carrier protein] reductase I: fabI1, fabI2.
Step 9: Hexanoyl-[acp] + Malonyl-[acyl-carrier protein] => 3-Oxooctanoyl-[acp]. Hexanoyl-[acp] + Malonyl-[acyl-carrier protein] <=> 3-Oxooctanoyl-[acp] + CO2 + Acyl-carrier protein (R04957, EC 2.3.1.179, 2.3.1.41). Catalysed by 3-oxoacyl-[acyl-carrier-protein] synthase I: fabB; 3-oxoacyl-[acyl-carrier-protein] synthase II: fabF1, fabF2, fabF3.
Step 10: 3-Oxooctanoyl-[acp] => (3R)-3-Hydroxyoctanoyl-[acyl-carrier protein]. (3R)-3-Hydroxyoctanoyl-[acyl-carrier protein] + NADP+ <=> 3-Oxooctanoyl-[acp] + NADPH + H+ (R04536, EC 1.1.1.100). Catalysed by 3-oxoacyl-[acyl-carrier protein] reductase: fabG.
Step 11: (3R)-3-Hydroxyoctanoyl-[acyl-carrier protein] => trans-Oct-2-enoyl-[acp]. (3R)-3-Hydroxyoctanoyl-[acyl-carrier protein] <=> trans-Oct-2-enoyl-[acp] + H2O (R04537, EC 4.2.1.59). Catalysed by 3-hydroxyacyl-[acyl-carrier protein] dehydratase / trans-2-decenoyl-[acyl-carrier protein] isomerase: fabA; 3-hydroxyacyl-[acyl-carrier-protein] dehydratase: fabZ.
Step 12: trans-Oct-2-enoyl-[acp] => Octanoyl-[acp]. Octanoyl-[acp] + NAD+ <=> trans-Oct-2-enoyl-[acp] + NADH + H+ (R04958, EC 1.3.1.9). Catalysed by enoyl-[acyl-carrier protein] reductase I: fabI1, fabI2. Alternatively: Octanoyl-[acp] + NADP+ <=> trans-Oct-2-enoyl-[acp] + NADPH + H+ (R04959, EC 1.3.1.10). Catalysed by enoyl-[acyl-carrier protein] reductase I: fabI1, fabI2.
Step 13: Octanoyl-[acp] + Malonyl-[acyl-carrier protein] => 3-Oxodecanoyl-[acp]. Octanoyl-[acp] + Malonyl-[acyl-carrier protein] <=> 3-Oxodecanoyl-[acp] + CO2 + Acyl-carrier protein (R04960, EC 2.3.1.179, 2.3.1.41). Catalysed by 3-oxoacyl-[acyl-carrier-protein] synthase I: fabB; 3-oxoacyl-[acyl-carrier-protein] synthase II: fabF1, fabF2, fabF3.
Step 14: 3-Oxodecanoyl-[acp] => (3R)-3-Hydroxydecanoyl-[acyl-carrier protein]. (3R)-3-Hydroxydecanoyl-[acyl-carrier protein] + NADP+ <=> 3-Oxodecanoyl-[acp] + NADPH (R04534, EC 1.1.1.100). Catalysed by 3-oxoacyl-[acyl-carrier protein] reductase: fabG.
Step 15: (3R)-3-Hydroxydecanoyl-[acyl-carrier protein] => trans-Dec-2-enoyl-[acp]. (3R)-3-Hydroxydecanoyl-[acyl-carrier protein] <=> trans-Dec-2-enoyl-[acp] + H2O (R04535, EC 4.2.1.59). Catalysed by 3-hydroxyacyl-[acyl-carrier protein] dehydratase / trans-2-decenoyl-[acyl-carrier protein] isomerase: fabA; 3-hydroxyacyl-[acyl-carrier-protein] dehydratase: fabZ.
Step 16: trans-Dec-2-enoyl-[acp] => Decanoyl-[acp]. Decanoyl-[acp] + NAD+ <=> trans-Dec-2-enoyl-[acp] + NADH + H+ (R04961, EC 1.3.1.9). Catalysed by enoyl-[acyl-carrier protein] reductase I: fabI1, fabI2. Alternatively: Decanoyl-[acp] + NADP+ <=> trans-Dec-2-enoyl-[acp] + NADPH + H+ (R04962, EC 1.3.1.10). Catalysed by enoyl-[acyl-carrier protein] reductase I: fabI1, fabI2.
Step 17: Decanoyl-[acp] + Malonyl-[acyl-carrier protein] => 3-Oxododecanoyl-[acp]. Decanoyl-[acp] + Malonyl-[acyl-carrier protein] <=> 3-Oxododecanoyl-[acp] + CO2 + Acyl-carrier protein (R04963, EC 2.3.1.179, 2.3.1.41). Catalysed by 3-oxoacyl-[acyl-carrier-protein] synthase I: fabB; 3-oxoacyl-[acyl-carrier-protein] synthase II: fabF1, fabF2, fabF3.
Step 18: 3-Oxododecanoyl-[acp] => (3R)-3-Hydroxydodecanoyl-[acyl-carrier protein]. (3R)-3-Hydroxydodecanoyl-[acyl-carrier protein] + NADP+ <=> 3-Oxododecanoyl-[acp] + NADPH + H+ (R04964, EC 1.1.1.100). Catalysed by 3-oxoacyl-[acyl-carrier protein] reductase: fabG.
Step 19: (3R)-3-Hydroxydodecanoyl-[acyl-carrier protein] => trans-Dodec-2-enoyl-[acp]. (3R)-3-Hydroxydodecanoyl-[acyl-carrier protein] <=> trans-Dodec-2-enoyl-[acp] + H2O (R04965, EC 4.2.1.59). Catalysed by 3-hydroxyacyl-[acyl-carrier protein] dehydratase / trans-2-decenoyl-[acyl-carrier protein] isomerase: fabA; 3-hydroxyacyl-[acyl-carrier-protein] dehydratase: fabZ.
Step 20: trans-Dodec-2-enoyl-[acp] => Dodecanoyl-[acyl-carrier protein]. Dodecanoyl-[acyl-carrier protein] + NAD+ <=> trans-Dodec-2-enoyl-[acp] + NADH + H+ (R04724, EC 1.3.1.9). Catalysed by enoyl-[acyl-carrier protein] reductase I: fabI1, fabI2. Alternatively: Dodecanoyl-[acyl-carrier protein] + NADP+ <=> trans-Dodec-2-enoyl-[acp] + NADPH + H+ (R04725, EC 1.3.1.10). Catalysed by enoyl-[acyl-carrier protein] reductase I: fabI1, fabI2.
Step 21: Dodecanoyl-[acyl-carrier protein] + Malonyl-[acyl-carrier protein] => 3-Oxotetradecanoyl-[acp]. Dodecanoyl-[acyl-carrier protein] + Malonyl-[acyl-carrier protein] <=> 3-Oxotetradecanoyl-[acp] + CO2 + Acyl-carrier protein (R04726, EC 2.3.1.179, 2.3.1.41). Catalysed by 3-oxoacyl-[acyl-carrier-protein] synthase I: fabB; 3-oxoacyl-[acyl-carrier-protein] synthase II: fabF1, fabF2, fabF3.
Step 22: 3-Oxotetradecanoyl-[acp] => (3R)-3-Hydroxytetradecanoyl-[acyl-carrier protein]. (3R)-3-Hydroxytetradecanoyl-[acyl-carrier protein] + NADP+ <=> 3-Oxotetradecanoyl-[acp] + NADPH + H+ (R04566, EC 1.1.1.100). Catalysed by 3-oxoacyl-[acyl-carrier protein] reductase: fabG.
Step 23: (3R)-3-Hydroxytetradecanoyl-[acyl-carrier protein] => trans-Tetradec-2-enoyl-[acp]. (3R)-3-Hydroxytetradecanoyl-[acyl-carrier protein] <=> trans-Tetradec-2-enoyl-[acp] + H2O (R04568, EC 4.2.1.59). Catalysed by 3-hydroxyacyl-[acyl-carrier protein] dehydratase / trans-2-decenoyl-[acyl-carrier protein] isomerase: fabA; 3-hydroxyacyl-[acyl-carrier-protein] dehydratase: fabZ.
Step 24: trans-Tetradec-2-enoyl-[acp] => Tetradecanoyl-[acp]. Tetradecanoyl-[acp] + NAD+ <=> trans-Tetradec-2-enoyl-[acp] + NADH + H+ (R04966, EC 1.3.1.9). Catalysed by enoyl-[acyl-carrier protein] reductase I: fabI1, fabI2. Alternatively: Tetradecanoyl-[acp] + NADP+ <=> trans-Tetradec-2-enoyl-[acp] + NADPH + H+ (R04967, EC 1.3.1.10). Catalysed by enoyl-[acyl-carrier protein] reductase I: fabI1, fabI2.
Step 25: Tetradecanoyl-[acp] + Malonyl-[acyl-carrier protein] => 3-Oxohexadecanoyl-[acp]. Tetradecanoyl-[acp] + Malonyl-[acyl-carrier protein] <=> 3-Oxohexadecanoyl-[acp] + CO2 + Acyl-carrier protein (R04968, EC 2.3.1.179, 2.3.1.41). Catalysed by 3-oxoacyl-[acyl-carrier-protein] synthase I: fabB; 3-oxoacyl-[acyl-carrier-protein] synthase II: fabF1, fabF2, fabF3.
Step 26: 3-Oxohexadecanoyl-[acp] => (3R)-3-Hydroxypalmitoyl-[acyl-carrier protein]. (3R)-3-Hydroxypalmitoyl-[acyl-carrier protein] + NADP+ <=> 3-Oxohexadecanoyl-[acp] + NADPH + H+ (R04543, EC 1.1.1.100). Catalysed by 3-oxoacyl-[acyl-carrier protein] reductase: fabG.
Step 27: (3R)-3-Hydroxypalmitoyl-[acyl-carrier protein] => trans-Hexadec-2-enoyl-[acp]. (3R)-3-Hydroxypalmitoyl-[acyl-carrier protein] <=> trans-Hexadec-2-enoyl-[acp] + H2O (R04544, EC 4.2.1.59). Catalysed by 3-hydroxyacyl-[acyl-carrier protein] dehydratase / trans-2-decenoyl-[acyl-carrier protein] isomerase: fabA; 3-hydroxyacyl-[acyl-carrier-protein] dehydratase: fabZ.
Step 28: trans-Hexadec-2-enoyl-[acp] => Hexadecanoyl-[acp]. Hexadecanoyl-[acp] + NAD+ <=> trans-Hexadec-2-enoyl-[acp] + NADH + H+ (R04969, EC 1.3.1.9). Catalysed by enoyl-[acyl-carrier protein] reductase I: fabI1, fabI2. Alternatively: Hexadecanoyl-[acp] + NADP+ <=> trans-Hexadec-2-enoyl-[acp] + NADPH + H+ (R04970, EC 1.3.1.10). Catalysed by enoyl-[acyl-carrier protein] reductase I: fabI1, fabI2.

Fatty acid biosynthesis, initiation (module M00082, complete in this genome):
Step 1: Acetyl-CoA => Malonyl-CoA. ATP + Acetyl-CoA + HCO3- <=> ADP + Orthophosphate + Malonyl-CoA (R00742, EC 6.4.1.2). Catalysed by acetyl-CoA carboxylase, biotin carboxylase subunit: accC (BH08050); acetyl-CoA carboxylase carboxyl transferase subunit alpha: accA (BH16340); acetyl-CoA carboxylase carboxyl transferase subunit beta: accD (BH00340); acetyl-CoA carboxylase biotin carboxyl carrier protein: accB (BH08060).
Step 2: Malonyl-CoA => Malonyl-[acyl-carrier protein]. Malonyl-CoA + Acyl-carrier protein <=> CoA + Malonyl-[acyl-carrier protein] (R01626, EC 2.3.1.39). Catalysed by [acyl-carrier-protein] S-malonyltransferase: fabD (BH05340).
Step 3: From the substrate of step 1: Acetyl-CoA => Acetyl-[acyl-carrier protein]. Reaction R01624. No gene is listed for this step.
Step 4: Acetyl-[acyl-carrier protein] + Malonyl-[acyl-carrier protein] => Acetoacetyl-[acp]. Reaction R04355 (fabB, fabF1, fabF2, fabF3), as in step 1 of module M00083.
  Alternative to steps 3-4: Acetyl-CoA + Malonyl-[acyl-carrier protein] => Acetoacetyl-[acp]. Acetyl-CoA + Malonyl-[acyl-carrier protein] <=> Acetoacetyl-[acp] + CoA + CO2 (R10707, EC 2.3.1.180). Catalysed by 3-oxoacyl-[acyl-carrier-protein] synthase III: fabH (BH07630).

Further reactions:
  Hexadecanoyl-[acp] => 3-Oxostearoyl-[acp]. Hexadecanoyl-[acp] + Malonyl-[acyl-carrier protein] <=> 3-Oxostearoyl-[acp] + Acyl-carrier protein + CO2 (R07762, EC 2.3.1.179, 2.3.1.41). Catalysed by 3-oxoacyl-[acyl-carrier-protein] synthase I: fabB; 3-oxoacyl-[acyl-carrier-protein] synthase II: fabF1, fabF2, fabF3.
  3-Oxostearoyl-[acp] => (3R)-3-Hydroxyoctadecanoyl-[acyl-carrier protein]. 3-Oxostearoyl-[acp] + NADPH + H+ <=> (3R)-3-Hydroxyoctadecanoyl-[acyl-carrier protein] + NADP+ (R07763, EC 1.1.1.100). Catalysed by 3-oxoacyl-[acyl-carrier protein] reductase: fabG.
  (3R)-3-Hydroxyoctadecanoyl-[acyl-carrier protein] => (2E)-Octadecenoyl-[acp]. (3R)-3-Hydroxyoctadecanoyl-[acyl-carrier protein] <=> (2E)-Octadecenoyl-[acp] + H2O (R07764, EC 2.3.1.-, 4.2.1.-). Catalysed by 3-hydroxyacyl-[acyl-carrier-protein] dehydratase: fabZ.
  (2E)-Octadecenoyl-[acp] => Octadecanoyl-[acyl-carrier protein]. (2E)-Octadecenoyl-[acp] + NADH + H+ <=> Octadecanoyl-[acyl-carrier protein] + NAD+ (R07765, EC 1.3.1.9). Catalysed by enoyl-[acyl-carrier protein] reductase I: fabI1, fabI2.

Modules complete in this genome:
  Fatty acid biosynthesis, initiation (M00082)
  Fatty acid biosynthesis, elongation (M00083)
